Organism: Acinetobacter pittii ANC 4052
Category: Metabolite Pathway / Metabolic
Propagated by homology from SMP0002042

Summary
The biosynthesis of thiamin begins with a PRPP being degraded by reacting with a water molecule and an L-glutamine through a amidophosphoribosyl transferase resulting in the release of an L-glutamate, a diphosphate and a 5-phospho-beta-d-ribosylamine(PRA). The latter compound, PRA, is further degrade through a phosphoribosylamine glycine ligase by reacting with a glycine and an ATP. This reaction results in the release of a hydrogen ion, an ADP, a phosphate and a N1-(5-phospho-beta-d-ribosyl)glycinamide(GAR). GAR can be metabolized by two different phosphoribosylglycinamide formyltransferase. GAR reacts with a N10-formyl tetrahydrofolate, in this case 10-formyl-tetrahydrofolate mono-L-glutamate, through a phosphoribosylglycinamide formyltransferase 1 resulting in the release of a hydroge ion, a tetrahydrofolate and a N2-formyl-N1-(5-phospho-Beta-D-ribosyl)glycinamide(FGAR). On the other hand, GAR can react with a formate and an ATP molecule through a phosphoribosylglycinamide formyltransferase 2 resulting in a release of a ADP, a phosphate, a hydrogen ion and a FGAR. The FGAR compound gets degraded by interacting with a water molecule, an L-glutamine and an ATP molecule thorugh a phosphoribosylformylglycinamide synthase resulting in the release of a L-glutamate, a phosphate, an ADP molecule, a hydrogen ion and a 2-(formamido)-N1-(5-phopho-Beta-D-ribosyl)acetamidine (FGAM). This compound is further degraded by reacting with an ATP molecule through a phosphoribosylformylglycinamide cyclo-ligase resulting in the release of a phosphate, an ADP, a hydrogen ion and a 5-amino-1-(5-phospho-beta-d-ribosyl)imidazole (AIR). The AIR molecule is degraded by reacting with a S-adenosyl-L-methionine through a HMP-P synthase resulting in the release of 3 hydrogen ions, a carbon monoxide, a formate molecule, L-methionine, 5'-deoxyadenosine and 4- amino-2-methyl-5-phophomethylpyrimidine (HMP-P). This resulting compound is phosphorylated thorugh a ATP driven phosphohydroxymethylpyrimidine kinase resulting in the release of an ADP and 4-amino-2-methyl-5-diphosphomethylpyrimidine (HMP-PP). The resulting compound interacts with a thiazole tautomer and 2 hydrogen ion through a Thiamine phosphate synthase resulting in the release of a pyrophosphate, a carbon dioxide molecule and Thiamin phosphate. This compound is phosphorylated through an ATP driven thiamin monophosphate kinase resulting in a release of an ADP and a thiamin diphosphate.

Pathway: Thiamine Pyrophosphate Biosynthesis (SMP0469070)